Drug metabolism in Homo sapiens (part 1 of 4)
Subsystem of Generic genome-scale metabolic model of Homo sapiens (QuantitativeBiology/ai-hackathon-humangem), a genome-scale metabolic model of Homo sapiens. It holds 572 reactions and 54 genes.

reaction | equation | compartment | EC | gene rule | PMID
MAR12336: uptake of 1-OH-midazolam-glucuronide into hepatocytes | 1'-OH-midazolam-glucuronide [extracellular] <-> 1'-OH-midazolam-glucuronide [cytosol] | several | - | - | 17498391
MAR12883: 1HMDGLUCitr | 1'-OH-midazolam-glucuronide [endoplasmic reticulum] <-> 1'-OH-midazolam-glucuronide [cytosol] | several | - | - | -
MAR12371: enoyl-CoA hydratase | 2 CoA + 2 FAD + 2 H2O + 2 NAD+ + 3'-S-hydroxy-pravastatin-CoA -> 2 acetyl-CoA + 2 FADH2 + 2 H+ + 2 NADH + O2 + 3'-S-hydroxy-pravastatin-tetranor-CoA | mitochondria | 1.3.99.-, 4.2.1.17, 1.1.1.211, 2.3.1.16 | ACADVL or HADHA or HADHB | 1680649
MAR12897: 3HPVSTETCOAitm | 3'-S-hydroxy-pravastatin-tetranor-CoA [mitochondria] <-> 3'-S-hydroxy-pravastatin-tetranor-CoA [cytosol] | several | - | - | -
MAR12898: 3HPVSTETCOAitx | 3'-S-hydroxy-pravastatin-tetranor-CoA [peroxisome] <-> 3'-S-hydroxy-pravastatin-tetranor-CoA [cytosol] | several | - | - | -
MAR12992: 3HPVSTEThc | H2O + 3'-S-hydroxy-pravastatin-tetranor-CoA -> CoA + H+ + 3'-S-hydroxy-pravastatin-tetranor | cytosol | - | - | -
MAR12373: efflux of 3-S-hydroxy-pravastatin-tetranor into bile | ATP [cytosol] + H2O [cytosol] + 3'-S-hydroxy-pravastatin-tetranor [cytosol] -> ADP [cytosol] + H+ [cytosol] + Pi [cytosol] + 3'-S-hydroxy-pravastatin-tetranor [extracellular] | several | - | ABCC2 or ABCB11 or ABCG2 | 16714062, 17177112
MAR12374: exit of 3-S-hydroxy-pravastatin-tetranor into hepatic vein | 3'-S-hydroxy-pravastatin-tetranor [cytosol] <-> 3'-S-hydroxy-pravastatin-tetranor [extracellular] | several | - | - | 1680649, 11192473, 9804052, 16714062, 18563955
MAR12386: formation of 3-methoxy-acetaminophen in hepatocytes | SAM + 3-hydroxy-acetaminophen -> H+ + SAH + 3-methoxy-acetaminophen | cytosol | - | - | 6705983, 3936286, 12418493
MAR12836: sulphation of 3-methoxy-acetaminophen in hepatocytes | PAPS + SAH + 3-methoxy-acetaminophen -> PAP + SAM + sulphate-conjugate-3-methoxy-acetaminophen | cytosol | - | - | 1026559, 11215692
MAR13006: PAPitr | PAP [endoplasmic reticulum] <-> PAP [cytosol] | several | - | - | -
MAR12837: efflux of sulphate-conjugate-3-methoxy-acetaminophen into hepatic vein | ATP [cytosol] + H2O [cytosol] + sulphate-conjugate-3-methoxy-acetaminophen [cytosol] -> ADP [cytosol] + H+ [cytosol] + Pi [cytosol] + sulphate-conjugate-3-methoxy-acetaminophen [extracellular] | several | - | - | 1026559, 11215692
MAR12901: 3MEACMPitr | 3-methoxy-acetaminophen [cytosol] <-> 3-methoxy-acetaminophen [endoplasmic reticulum] | several | - | - | -
MAR12728: glucuronidation of 3-methoxy-acetaminophen in hepatocytes | SAH + UDP-glucuronate + 3-methoxy-acetaminophen -> SAM + UDP + glucuronide-conjugate of 3-methoxy-acetaminophen | endoplasmic reticulum | 2.4.1.17 | UGT1A6 or UGT1A9 or UGT1A1 | 1026559, 11215692
MAR12952: GLC3MEACPitr | glucuronide-conjugate of 3-methoxy-acetaminophen [cytosol] <-> glucuronide-conjugate of 3-methoxy-acetaminophen [endoplasmic reticulum] | several | - | - | -
MAR12388: efflux of 3-OH-acetaminophen into hepatic vein | ATP [cytosol] + H2O [cytosol] + 3-hydroxy-acetaminophen [cytosol] -> ADP [cytosol] + H+ [cytosol] + Pi [cytosol] + 3-hydroxy-acetaminophen [extracellular] | several | - | - | 1026559, 11215692
MAR12409: cytochrome P450 (3-alpha-iso-pravastatin) | H+ + NADPH + O2 + 3-alpha-iso-pravastatin -> H2O + NADP+ + 5,6-epoxy-3-alpha-iso-pravastatin | endoplasmic reticulum | 1.14.13.- | CYP3A4 | 9929499, 1680649, 9804052, 11192474
MAR12909: 56EPPVSitr | 5,6-epoxy-3-alpha-iso-pravastatin [endoplasmic reticulum] <-> 5,6-epoxy-3-alpha-iso-pravastatin [cytosol] | several | - | - | -
MAR12410: efflux of 5,6-epoxy-3-alpha-iso-pravastatin into bile | ATP [cytosol] + H2O [cytosol] + 5,6-epoxy-3-alpha-iso-pravastatin [cytosol] -> ADP [cytosol] + H+ [cytosol] + Pi [cytosol] + 5,6-epoxy-3-alpha-iso-pravastatin [extracellular] | several | - | ABCC2 or ABCB11 or ABCG2 | 16714062, 17177112
MAR12411: exit of 5,6-epoxy-3-alpha-iso-pravastatin into hepatic vein | 5,6-epoxy-3-alpha-iso-pravastatin [cytosol] <-> 5,6-epoxy-3-alpha-iso-pravastatin [extracellular] | several | - | - | 1680649, 11192473, 9804052, 16714062, 18563955
MAR12413: excretion of 5-hydroxy-fluvastatin-glucuronide | 5-hydroxy-fluvastatin-glucuronide [cytosol] <-> 5-hydroxy-fluvastatin-glucuronide [extracellular] | several | - | - | 8104114, 11368292
MAR12425: conversion of 6-beta-carboxy simvastatin lactone to acid form | H2O + 6'-beta-carboxy-simvastatin-lactone form -> H+ + 6'-beta-carboxy-simvastatin-acid form | cytosol | 3.1.1.2 | PON3 | 1976071, 9321523
MAR12426: efflux of 6-beta-carboxy-simvastatin-acid form into bile | ATP [cytosol] + H2O [cytosol] + 6'-beta-carboxy-simvastatin-acid form [cytosol] -> ADP [cytosol] + H+ [cytosol] + Pi [cytosol] + 6'-beta-carboxy-simvastatin-acid form [extracellular] | several | - | - | 19482594, 16321621, 15497697
MAR12433: uptake of 6-beta-hydroxy-lovastatin by hepatocytes | 6'-beta-hydroxy-lovastatin lactone form [extracellular] <-> 6'-beta-hydroxy-lovastatin lactone form [cytosol] | several | - | - | 16714062, 19785645
MAR12432: conversion of lactone form of 6-beta-hydroxy-lovastatin to acid form | H2O + 6'-beta-hydroxy-lovastatin lactone form -> H+ + 6'-beta-hydroxy-lovastatin-acid form | cytosol | 3.1.1.2 | PON3 | 7905377
MAR12753: acid catalyzed rearrangement of 6-beta-hydroxy-lovastatin-acid form | 6'-beta-hydroxy-lovastatin-acid form -> 3'-hydroxy-iso-delta-4',5'-hydroxy acid form of lovastatin | cytosol | - | - | 7905377
MAR12754: release of 3-hydroxy-iso-delta-4,5-hydroxy acid form of lovastatin into bile | ATP [cytosol] + H2O [cytosol] + 3'-hydroxy-iso-delta-4',5'-hydroxy acid form of lovastatin [cytosol] -> ADP [cytosol] + H+ [cytosol] + Pi [cytosol] + 3'-hydroxy-iso-delta-4',5'-hydroxy acid form of lovastatin [extracellular] | several | - | ABCB1 | -
MAR12916: 6HLVSTACIDitr | 6'-beta-hydroxy-lovastatin-acid form [endoplasmic reticulum] <-> 6'-beta-hydroxy-lovastatin-acid form [cytosol] | several | - | - | -
MAR12915: 6HLVSTitr | 6'-beta-hydroxy-lovastatin lactone form [endoplasmic reticulum] <-> 6'-beta-hydroxy-lovastatin lactone form [cytosol] | several | - | - | -
MAR12434: conversion of 6-beta-hydroxy-methyl simvastatin lactone to acid form | H2O + 6'-beta-hydroxy-methyl-simvastatin-lactone form -> H+ + 6'-beta-hydroxy-methyl-simvastatin-acid form | cytosol | 3.1.1.2 | PON3 | 1976071, 9321523
MAR12435: efflux of 6-beta-hydroxy-methyl-simvastatin-acid into bile | ATP [cytosol] + H2O [cytosol] + 6'-beta-hydroxy-methyl-simvastatin-acid form [cytosol] -> ADP [cytosol] + H+ [cytosol] + Pi [cytosol] + 6'-beta-hydroxy-methyl-simvastatin-acid form [extracellular] | several | - | - | 19482594, 16321621, 15497697
MAR12442: uptake of 6-exomethylene-lovastatin by hepatocytes | 6'-exomethylene-lovastatin lactone form [extracellular] <-> 6'-exomethylene-lovastatin lactone form [cytosol] | several | - | - | 16714062, 19785645
MAR12440: conversion of lactone form of 6-exomethylene-lovastatin to acid form | H2O + 6'-exomethylene-lovastatin lactone form -> H+ + 6'-exomethylene-lovastatin-acid form | cytosol | 3.1.1.2 | PON3 | 9929499, 15772423, 1929403
MAR12441: release of 6-exomethylene-lovastatin-acid form into bile | ATP [cytosol] + H2O [cytosol] + 6'-exomethylene-lovastatin-acid form [cytosol] -> ADP [cytosol] + H+ [cytosol] + Pi [cytosol] + 6'-exomethylene-lovastatin-acid form [extracellular] | several | - | ABCB1 | -
MAR12919: 6MELVACIDitr | 6'-exomethylene-lovastatin-acid form [endoplasmic reticulum] <-> 6'-exomethylene-lovastatin-acid form [cytosol] | several | - | - | -
MAR12920: 6MELVSTitr | 6'-exomethylene-lovastatin lactone form [endoplasmic reticulum] <-> 6'-exomethylene-lovastatin lactone form [cytosol] | several | - | - | -
MAR12445: excretion of 6-hydroxy-fluvastatin-glucuronide | 6-hydroxy-fluvastatin-glucuronide [cytosol] <-> 6-hydroxy-fluvastatin-glucuronide [extracellular] | several | - | - | 8104114, 11368292
MAR12447: efflux of 6-hydroxy-fluvastatin into bile for excretion into faeces | ATP [cytosol] + H2O [cytosol] + 6-hydroxy-fluvastatin [cytosol] -> ADP [cytosol] + H+ [cytosol] + Pi [cytosol] + 6-hydroxy-fluvastatin [extracellular] | several | - | - | 16046661, 16026004, 11368292
MAR12457: cytochrome P450 (3-alpha-iso-pravastatin) | H+ + NADPH + O2 + 3-alpha-iso-pravastatin -> H2O + NADP+ + 7-hydroxy-3-alpha-iso-pravastatin | endoplasmic reticulum | 1.14.13.- | CYP3A4 | 9929499, 1680649, 9804052, 11192474
MAR12925: 7HPVSitr | 7-hydroxy-3-alpha-iso-pravastatin [endoplasmic reticulum] <-> 7-hydroxy-3-alpha-iso-pravastatin [cytosol] | several | - | - | -
MAR12458: efflux of 7-hydroxy-3-alpha-iso-pravastatin into bile | ATP [cytosol] + H2O [cytosol] + 7-hydroxy-3-alpha-iso-pravastatin [cytosol] -> ADP [cytosol] + H+ [cytosol] + Pi [cytosol] + 7-hydroxy-3-alpha-iso-pravastatin [extracellular] | several | - | ABCC2 or ABCB11 or ABCG2 | 16714062, 17177112
MAR12459: exit of 7-hydroxy-3-alpha-iso-pravastatin into hepatic vein | 7-hydroxy-3-alpha-iso-pravastatin [cytosol] <-> 7-hydroxy-3-alpha-iso-pravastatin [extracellular] | several | - | - | 1680649, 11192473, 9804052, 16714062, 18563955
MAR12460: uptake of allopurinol by the enterocytes | H+ [extracellular] + allopurinol [extracellular] -> H+ [cytosol] + allopurinol [cytosol] | several | - | - | 17655371
MAR12472: oxidation of allopurinol to oxypurinol in hepatocytes | H2O + O2 + allopurinol -> H2O2 + oxypurinol | cytosol | 1.17.3.2, 1.2.3.1 | AOX1 or XDH | 17655371
MAR12802: conjugation of oxypurinol to oxypurinol-1-riboside | oxypurinol + udp-ribose -> H+ + UDP + oxypurinol-1-riboside | cytosol | - | - | 17655371
MAR12804: release of oxypurinol-1-riboside into hepatic vein | oxypurinol-1-riboside [cytosol] <-> oxypurinol-1-riboside [extracellular] | several | - | - | 17655371
MAR12803: conjugation of oxypurinol to oxypurinol-7-riboside | oxypurinol + udp-ribose -> H+ + UDP + oxypurinol-7-riboside | cytosol | - | - | 17655371
MAR12805: release of oxypurinol-7-riboside into hepatic vein | oxypurinol-7-riboside [cytosol] <-> oxypurinol-7-riboside [extracellular] | several | - | - | 17655371
MAR12806: uptake of oxypurinol by hepatocytes | oxypurinol [extracellular] <-> oxypurinol [cytosol] | several | - | SLC22A7 | 17655371
MAR12807: release of oxypurinol into portal blood | H+ [cytosol] + oxypurinol [cytosol] <-> H+ [extracellular] + oxypurinol [extracellular] | several | - | - | 17655371
MAR12473: uptake of allopurinol by the hepatocytes | allopurinol [extracellular] <-> allopurinol [cytosol] | several | - | SLC22A7 | 17655371
MAR12471: uptake of allopurinol by the enterocytes | Na+ [extracellular] + allopurinol [extracellular] -> Na+ [cytosol] + allopurinol [cytosol] | several | - | SLC28A2 | 14625347, 17722647
MAR12480: efflux of AM1Ac-cyclosporine into hepatic vein | AM1Ac (cyclosporine) [cytosol] <-> AM1Ac (cyclosporine) [extracellular] | several | - | - | 1788988, 8361996, 8595701, 3276417
MAR12496: efflux of AM1c-glucuronide into bile | ATP [cytosol] + H2O [cytosol] + AM1c-glucuronide (cyclosporine) [cytosol] -> ADP [cytosol] + H+ [cytosol] + Pi [cytosol] + AM1c-glucuronide (cyclosporine) [extracellular] | several | - | - | 8361996, 8595701, 3276417, 1788988
MAR12526: release of S-carboxy ibuprofen glucuronide into hepatic vein | S-carboxy ibuprofen glucuronide [cytosol] <-> S-carboxy ibuprofen glucuronide [extracellular] | several | - | - | 9515184
MAR12561: hydrolysis of cerivastatin-M31 (lactone) to M23 | H2O + cerivastatin-M31 -> H+ + cerivastatin-M23 | cytosol | - | - | 9172950, 11950779, 15801541
MAR12545: efflux of cerivastatin-M23 into bile | ATP [cytosol] + H2O [cytosol] + cerivastatin-M23 [cytosol] -> ADP [cytosol] + H+ [cytosol] + Pi [cytosol] + cerivastatin-M23 [extracellular] | several | 7.6.2.2 | ABCG2 | -
MAR12546: exit of cerivastatin-M23 into hepatic vein | cerivastatin-M23 [cytosol] <-> cerivastatin-M23 [extracellular] | several | - | - | 10976657
MAR12563: exit of deoxy-fluvastatin-dinor into hepatic vein for excretion in urine | deoxy-fluvastatin-dinor [cytosol] <-> deoxy-fluvastatin-dinor [extracellular] | several | - | - | 8104114, 11368292
MAR12565: efflux of N-desisopropyl-fluvastatin into bile for excretion into faeces | ATP [cytosol] + H2O [cytosol] + N-desisopropyl-fluvastatin [cytosol] -> ADP [cytosol] + H+ [cytosol] + Pi [cytosol] + N-desisopropyl-fluvastatin [extracellular] | several | - | - | 16046661, 16026004, 11368292
MAR12573: efflux of 31-O-Desmethyl,19-Hydroxy,37, 39-Epoxy-tacrolimus into bile | ATP [cytosol] + H2O [cytosol] + 31-O-Desmethyl,19-Hydroxy,37, 39-Epoxy-tacrolimus [cytosol] -> ADP [cytosol] + H+ [cytosol] + Pi [cytosol] + 31-O-Desmethyl,19-Hydroxy,37, 39-Epoxy-tacrolimus [extracellular] | several | - | - | 10348790, 17965516, 12190331, 7534100
MAR12574: exit of 31-O-Desmethyl,19-Hydroxy,37, 39-Epoxy-tacrolimus into hepatic vein | 31-O-Desmethyl,19-Hydroxy,37, 39-Epoxy-tacrolimus [cytosol] -> 31-O-Desmethyl,19-Hydroxy,37, 39-Epoxy-tacrolimus [extracellular] | several | - | - | 10348790, 17965516, 12190331, 7534100
MAR12722: excretion of des-isopropyl-dihydro-fluvastatin... | des-isopropyl-dihydro-fluvastatin-tetranor-glucuronide [cytosol] <-> des-isopropyl-dihydro-fluvastatin-tetranor-glucuronide [extracellular] | several | - | - | 8104114, 11368292
MAR12723: excretion of des-isopropyl-dihydro-fluvastatin-tetranor | des-isopropyl-dihydro-fluvastatin-tetranor [cytosol] <-> des-isopropyl-dihydro-fluvastatin-tetranor [extracellular] | several | - | - | 8104114, 11368292
MAR12729: efflux of glucuronide-conjugate of 3-methoxy-acetaminophen into hepatic vein | ATP [cytosol] + H2O [cytosol] + glucuronide-conjugate of 3-methoxy-acetaminophen [cytosol] -> ADP [cytosol] + H+ [cytosol] + Pi [cytosol] + glucuronide-conjugate of 3-methoxy-acetaminophen [extracellular] | several | - | - | 1026559, 11215692
MAR12733: efflux of glucuronide-thiomethyl-acetaminophen conjugate into hepatic vein | ATP [cytosol] + H2O [cytosol] + glucuronide-thiomethyl-acetaminophen conjugate [cytosol] -> ADP [cytosol] + H+ [cytosol] + Pi [cytosol] + glucuronide-thiomethyl-acetaminophen conjugate [extracellular] | several | - | - | 1026559, 11215692
MAR12742: uptake of ibuprofen-R into hepatocytes | urate [cytosol] + ibuprofen-R [extracellular] <-> urate [extracellular] + ibuprofen-R [cytosol] | several | - | - | 9918568, 21389119, 10462545, 18309312, 12883891
MAR12751: uptake of ibuprofen-S into hepatocytes | urate [cytosol] + ibuprofen-S [extracellular] <-> urate [extracellular] + ibuprofen-S [cytosol] | several | - | - | 9918568, 21389119, 10462545, 18309312, 12883891
MAR12750: biliary excretion of ibuprofen from hepatocytes | ATP [cytosol] + H2O [cytosol] + ibuprofen-S [cytosol] -> ADP [cytosol] + H+ [cytosol] + Pi [cytosol] + ibuprofen-S [extracellular] | several | - | - | 20032540
MAR12752: passive diffusion of ibuprofen_S | ibuprofen-S [extracellular] <-> ibuprofen-S [cytosol] | several | - | - | 20726987
MAR12956: IBUP_Sitr | ibuprofen-S [cytosol] <-> ibuprofen-S [endoplasmic reticulum] | several | - | - | -
MAR12736: glucuronidation of ibuprofen in hepatocytes | UDP-glucuronate + ibuprofen-S -> UDP + ibuprofen acyl glucuronide | endoplasmic reticulum | 2.4.1.17 | UGT2B7 or UGT1A9 or UGT1A3 | 21862693, 11154740, 10836148, 20926620
MAR12957: IBUPGLUCitr | ibuprofen acyl glucuronide [endoplasmic reticulum] <-> ibuprofen acyl glucuronide [cytosol] | several | - | - | -
MAR12734: uptake of ibuprofen acyl glucuronide into hepatocytes | ibuprofen acyl glucuronide [extracellular] <-> ibuprofen acyl glucuronide [cytosol] | several | - | - | -
MAR12735: release of iboprofen acyl glucuronides into the portal blood | ATP [cytosol] + H2O [cytosol] + ibuprofen acyl glucuronide [cytosol] -> ADP [cytosol] + H+ [cytosol] + Pi [cytosol] + ibuprofen acyl glucuronide [extracellular] | several | - | - | 19889793
MAR12746: oxidation of S-ibuprofen to 1-hydroxy ibuprofen | H+ + NADPH + O2 + ibuprofen-S -> 1-hydroxy S-ibuprofen + H2O + NADP+ | endoplasmic reticulum | 1.14.13.- | CYP2C9 | 12296989
MAR12333: glucuronidation of 1-hydroxy ibuprofen | 1-hydroxy S-ibuprofen + UDP-glucuronate -> 1-hydroxy S-ibuprofen-glucuronide + UDP | endoplasmic reticulum | 2.4.1.17 | UGT2B7 or UGT1A9 or UGT1A3 | 9515184
MAR12882: 1HIBUPGLUitr | 1-hydroxy S-ibuprofen-glucuronide [endoplasmic reticulum] <-> 1-hydroxy S-ibuprofen-glucuronide [cytosol] | several | - | - | -
MAR12332: release of 1-hydroxy S-ibuprofen-glucuronide into hepatic vein | 1-hydroxy S-ibuprofen-glucuronide [cytosol] <-> 1-hydroxy S-ibuprofen-glucuronide [extracellular] | several | - | - | 9515184
MAR12881: 1HIBUP_Sitr | 1-hydroxy S-ibuprofen [endoplasmic reticulum] <-> 1-hydroxy S-ibuprofen [cytosol] | several | - | - | -
MAR12334: release of 1-hydroxy-ibuprofen into hepatic vein | 1-hydroxy S-ibuprofen [cytosol] <-> 1-hydroxy S-ibuprofen [extracellular] | several | - | - | 9515184
MAR12747: oxidation of S-ibuprofen to 2-hydroxy-ibuprofen in heaptocytes | H+ + NADPH + O2 + ibuprofen-S -> H2O + NADP+ + 2-hydroxy-S-ibuprofen | endoplasmic reticulum | 1.14.13.-, 1.14.14.1 | CYP2C9 or CYP2C8 or CYP3A4 or CYP2C19 | 9296349, 12296989, 18787056
MAR12355: glucuronidation of S-2-hydroxy ibuprofen | UDP-glucuronate + 2-hydroxy-S-ibuprofen -> UDP + 2-hydroxy S-ibuprofen-glucuronide | endoplasmic reticulum | 2.4.1.17 | UGT2B7 or UGT1A9 or UGT1A3 | 9515184
MAR12888: 2HIBUPGLUC_Sitr | 2-hydroxy S-ibuprofen-glucuronide [endoplasmic reticulum] <-> 2-hydroxy S-ibuprofen-glucuronide [cytosol] | several | - | - | -
MAR12353: release of 2-hydroxy S-ibuprofen-glucuronide into hepatic vein | 2-hydroxy S-ibuprofen-glucuronide [cytosol] <-> 2-hydroxy S-ibuprofen-glucuronide [extracellular] | several | - | - | 9515184
MAR12887: 2HIBUP_Sitr | 2-hydroxy-S-ibuprofen [endoplasmic reticulum] <-> 2-hydroxy-S-ibuprofen [cytosol] | several | - | - | -
MAR12356: release of S-2-hydroxy-ibuprofen into hepatic vein | 2-hydroxy-S-ibuprofen [cytosol] <-> 2-hydroxy-S-ibuprofen [extracellular] | several | - | - | 9515184
MAR12748: oxidation of S-ibuprofen to 3-hydroxy-ibuprofen in heaptocytes | H+ + NADPH + O2 + ibuprofen-S -> H2O + NADP+ + 3-hydroxy S-ibuprofen | endoplasmic reticulum | 1.14.13.-, 1.14.14.1 | CYP2C9 or CYP2C8 or CYP3A4 or CYP2C19 | 9296349, 18787056
MAR12367: glucuronidation of S-3-hydroxy ibuprofen | UDP-glucuronate + 3-hydroxy S-ibuprofen -> UDP + 3-hydroxy S-ibuprofen-glucuronide | endoplasmic reticulum | 2.4.1.17 | UGT2B7 or UGT1A9 or UGT1A3 | 9515184
MAR12892: 3HIBUPGLUC_Sitr | 3-hydroxy S-ibuprofen-glucuronide [endoplasmic reticulum] <-> 3-hydroxy S-ibuprofen-glucuronide [cytosol] | several | - | - | -
MAR12365: release of 3-hydroxy S-ibuprofen-glucuronide into hepatic vein | 3-hydroxy S-ibuprofen-glucuronide [cytosol] <-> 3-hydroxy S-ibuprofen-glucuronide [extracellular] | several | - | - | 9515184
MAR13022: 3HIBUP_Sitr | 3-hydroxy S-ibuprofen [endoplasmic reticulum] <-> 3-hydroxy S-ibuprofen [cytosol] | several | - | - | -
MAR12368: release of S-3-hydroxy-ibuprofen into hepatic vein | 3-hydroxy S-ibuprofen [cytosol] <-> 3-hydroxy S-ibuprofen [extracellular] | several | - | - | 9515184
MAR12749: oxidation of S-3-hydroxy ibuprofen to S-carboxy ibuprofen | O2 + 3-hydroxy S-ibuprofen -> H+ + H2O + S-carboxy ibuprofen | cytosol | 1.14.13.- | CYP2C9 | 9515184, 12296989, 9296349
MAR12529: release of S-carboxy ibuprofen into hepatic vein | S-carboxy ibuprofen [cytosol] <-> S-carboxy ibuprofen [extracellular] | several | - | - | 9515184
MAR12936: CARIBUP_Sitr | S-carboxy ibuprofen [cytosol] <-> S-carboxy ibuprofen [endoplasmic reticulum] | several | - | - | -
MAR12528: glucuronidation of S-carboxy ibuprofen | UDP-glucuronate + S-carboxy ibuprofen -> UDP + S-carboxy ibuprofen glucuronide | endoplasmic reticulum | 2.4.1.17 | UGT2B7 or UGT1A9 or UGT1A3 | 9515184
MAR12937: CARIBUPGLU_Sitr | S-carboxy ibuprofen glucuronide [cytosol] <-> S-carboxy ibuprofen glucuronide [endoplasmic reticulum] | several | - | - | -
MAR12737: thioesterification of ibuprofen_R in hepatocytes | ATP + CoA + ibuprofen-R -> AMP + PPi + ibuprofen-CoA-R form | cytosol | 6.2.1.3 | ACSL1 | 10725307, 1859831, 8381432, 18988084
MAR12741: chiral conversion of R to S form of iburpofen in hepatocytes | ibuprofen-CoA-R form <-> ibuprofen-CoA-S form | cytosol | 5.1.99.4 | AMACR | 8381432, 19949916
MAR12744: hydrolysis of ibuprofen-CoA in hepatocytes | H2O + ibuprofen-CoA-S form -> CoA + H+ + ibuprofen-S | cytosol | 3.1.2.2, 3.1.2.27, 3.1.2.- | ACOT8 or ACOT2 or ACOT11 or ACOT4 | 9299485
MAR12745: taurine conjugation of S-ibuprofen | taurine + ibuprofen-CoA-S form -> CoA + H+ + taurine conjugate of S-ibuprofen | cytosol | - | - | -
MAR12853: release of taurine conjugate of S-ibuprofen into hepatic vein | taurine conjugate of S-ibuprofen [cytosol] <-> taurine conjugate of S-ibuprofen [extracellular] | several | - | - | 9515184
MAR12743: passive diffusion of ibuprofen_R | ibuprofen-R [extracellular] <-> ibuprofen-R [cytosol] | several | - | - | 20726987
MAR12955: IBUP_Ritr | ibuprofen-R [cytosol] <-> ibuprofen-R [endoplasmic reticulum] | several | - | - | -
MAR12738: oxidation of R-ibuprofen to 2-hydroxy-ibuprofen in heaptocytes | H+ + NADPH + O2 + ibuprofen-R -> H2O + NADP+ + 2-hydroxy-R-ibuprofen | endoplasmic reticulum | 1.14.13.-, 1.14.14.1 | CYP2C9 or CYP2C8 or CYP3A4 or CYP2C19 | 9296349, 18787056
MAR12886: 2HIBUP_Ritr | 2-hydroxy-R-ibuprofen [endoplasmic reticulum] <-> 2-hydroxy-R-ibuprofen [cytosol] | several | - | - | -
MAR12354: release of R-2-hydroxy-ibuprofen into hepatic vein | 2-hydroxy-R-ibuprofen [cytosol] <-> 2-hydroxy-R-ibuprofen [extracellular] | several | - | - | 9515184
MAR12739: oxidation of R-ibuprofen to 3-hydroxy-ibuprofen in heaptocytes | H+ + NADPH + O2 + ibuprofen-R -> H2O + NADP+ + 3-hydroxy R-ibuprofen | endoplasmic reticulum | 1.14.13.-, 1.14.14.1 | CYP2C9 or CYP2C8 or CYP3A4 or CYP2C19 | 9296349, 18787056
MAR12891: 3HIBUP_Ritr | 3-hydroxy R-ibuprofen [endoplasmic reticulum] <-> 3-hydroxy R-ibuprofen [cytosol] | several | - | - | -
MAR12366: release of R-3-hydroxy-ibuprofen into hepatic vein | 3-hydroxy R-ibuprofen [cytosol] <-> 3-hydroxy R-ibuprofen [extracellular] | several | - | - | 9515184
MAR12740: oxidation of R-3-hydroxy ibuprofen to R-carboxy ibuprofen | O2 + 3-hydroxy R-ibuprofen -> H+ + H2O + R-carboxy ibuprofen | cytosol | 1.14.13.- | CYP2C9 | 9515184, 12296989, 9296349
MAR12527: release of R-carboxy ibuprofen into hepatic vein | R-carboxy ibuprofen [cytosol] <-> R-carboxy ibuprofen [extracellular] | several | - | - | 9515184
MAR12755: uptake of Losartan-E3174 into hepatocytes via diffusion | Losartan-E3174/ losartan-M6 [extracellular] <-> Losartan-E3174/ losartan-M6 [cytosol] | several | - | - | 16029066
MAR12757: uptake of Losartan-E3174 into hepatocytes | chloride [cytosol] + Losartan-E3174/ losartan-M6 [extracellular] <-> chloride [extracellular] + Losartan-E3174/ losartan-M6 [cytosol] | several | - | - | 12024214
MAR12771: uptake of Losartan-N2-glucuronide / Losartan-M7 into hepatocytes | chloride [cytosol] + Losartan-N2-glucuronide / Losartan-M7 [extracellular] <-> chloride [extracellular] + Losartan-N2-glucuronide / Losartan-M7 [cytosol] | several | - | - | 12024214
MAR12772: uptake of losartan via antiport into enterocytes | chloride [cytosol] + Losartan [extracellular] <-> chloride [extracellular] + Losartan [cytosol] | several | - | - | 12024214
MAR12859: efflux of Torasemide-M1 into hepatic vein | chloride [extracellular] + Torasemide-M1 [cytosol] <-> chloride [cytosol] + Torasemide-M1 [extracellular] | several | - | - | 9474471
MAR12861: efflux of Torasemide-M3 into hepatic vein | chloride [extracellular] + Torasemide-M3 [cytosol] <-> chloride [cytosol] + Torasemide-M3 [extracellular] | several | - | - | 9474471
MAR12863: efflux of Torasemide-M5 into hepatic vein | chloride [extracellular] + Torasemide-M5 [cytosol] <-> chloride [cytosol] + Torasemide-M5 [extracellular] | several | - | - | 9474471
MAR12866: efflux of Torasemide into hepatic vein | chloride [extracellular] + Torasemide [cytosol] <-> chloride [cytosol] + Torasemide [extracellular] | several | - | - | 9474471
MAR12865: uptake of torasemide into enterocytes via antiport | HCO3- [cytosol] + Torasemide [extracellular] <-> HCO3- [extracellular] + Torasemide [cytosol] | several | - | - | -
MAR12346: uptake of 2-hydroxy-atorvastatin-acid into hepatocytes | HCO3- [cytosol] + 2-hydroxy-atorvastatin-acid / ortho-hydroxy-atorvastatin acid [extracellular] <-> HCO3- [extracellular] + 2-hydroxy-atorvastatin-acid / ortho-hydroxy-atorvastatin acid [cytosol] | several | - | SLCO1B1 or SLCO2B1 | -
MAR12352: uptake of 2-hydroxy-atorvastatin-lactone into hepatocytes | HCO3- [cytosol] + 2-hydroxy-atorvastatin-lactone / ortho-hydroxy-atorvastatin lactone [extracellular] <-> HCO3- [extracellular] + 2-hydroxy-atorvastatin-lactone / ortho-hydroxy-atorvastatin lactone [cytosol] | several | - | SLCO1B1 or SLCO2B1 | -
MAR12362: uptake of 3-alpha-5-beta-dihydroxy pravastatin by hepatocytes | HCO3- [cytosol] + 3'-alpha,5'beta-dihydroxy-pravastatin / 3'-alpha5'beta6'beta-trihydroxy pravastatin [extracellular] <-> HCO3- [extracellular] + 3'-alpha,5'beta-dihydroxy-pravastatin / 3'-alpha5'beta6'beta-trihydroxy pravastatin [cytosol] | several | - | SLCO1B1 or SLCO2B1 | 17177112
MAR12378: uptake of 3-hydroxy pravastatin by hepatocytes | HCO3- [cytosol] + 3'-S-hydroxy-pravastatin [extracellular] <-> HCO3- [extracellular] + 3'-S-hydroxy-pravastatin [cytosol] | several | - | SLCO1B1 or SLCO2B1 | 17177112
MAR12385: uptake of 3-alpha-iso-pravastatin by hepatocytes | HCO3- [cytosol] + 3-alpha-iso-pravastatin [extracellular] <-> HCO3- [extracellular] + 3-alpha-iso-pravastatin [cytosol] | several | - | SLCO1B1 or SLCO2B1 | 17177112
MAR12396: uptake of 4-hydroxy-atorvastatin-acid into hepatocytes | HCO3- [cytosol] + 4-hydroxy-atorvastatin-acid / para-hydroxy-atorvastatin acid [extracellular] <-> HCO3- [extracellular] + 4-hydroxy-atorvastatin-acid / para-hydroxy-atorvastatin acid [cytosol] | several | - | SLCO1B1 or SLCO2B1 | -
MAR12401: uptake of 4-hydroxy-atorvastatin-lactone into hepatocytes | HCO3- [cytosol] + 4-hydroxy-atorvastatin-lactone / para-hydroxy-atorvastatin lactone [extracellular] <-> HCO3- [extracellular] + 4-hydroxy-atorvastatin-lactone / para-hydroxy-atorvastatin lactone [cytosol] | several | - | SLCO1B1 or SLCO2B1 | -
MAR12431: uptake of 6-epi-pravastatin by hepatocytes | HCO3- [cytosol] + 6-epipravastatin [extracellular] <-> HCO3- [extracellular] + 6-epipravastatin [cytosol] | several | - | SLCO1B1 or SLCO2B1 | 17177112
MAR12510: uptake of atorvastatin by enterocytes | HCO3- [cytosol] + atorvastatin-acid [extracellular] <-> HCO3- [extracellular] + atorvastatin-acid [cytosol] | several | - | SLCO2B1 | -
MAR12518: uptake of atorvastatin-lactone into hepatocytes | HCO3- [cytosol] + atorvastatin-lactone [extracellular] <-> HCO3- [extracellular] + atorvastatin-lactone [cytosol] | several | - | SLCO1B1 or SLCO2B1 | -
MAR12551: cerivastatin uptake by hepatocytes | HCO3- [cytosol] + cerivastatin [extracellular] <-> HCO3- [extracellular] + cerivastatin [cytosol] | several | - | SLCO1B1 | -
MAR12727: uptake of fluvastatin by enterocytes | HCO3- [cytosol] + fluvastatin [extracellular] <-> HCO3- [extracellular] + fluvastatin [cytosol] | several | - | SLCO2B1 | -
MAR12820: uptake of pitavastatin by enterocytes | HCO3- [cytosol] + pitavastatin [extracellular] <-> HCO3- [extracellular] + pitavastatin [cytosol] | several | - | SLCO1A2 or SLCO2B1 | -
MAR12826: uptake of pravastatin by enterocytes | HCO3- [cytosol] + pravastatin [extracellular] <-> HCO3- [extracellular] + pravastatin [cytosol] | several | - | SLCO2B1 | 12724351
MAR12835: uptake of rosuvastatin by enterocytes | HCO3- [cytosol] + rosuvastatin [extracellular] <-> HCO3- [extracellular] + rosuvastatin [cytosol] | several | - | SLCO1A2 or SLCO2B1 | -
MAR12847: uptake of simvastatin by hepatocytes | HCO3- [cytosol] + simvastatin lactone form [extracellular] <-> HCO3- [extracellular] + simvastatin lactone form [cytosol] | several | - | SLCO1B1 | 21245207, 19785645, 21942630
MAR12841: efflux of simvastatin by P-gp from the enterocytes into lumen | ATP [cytosol] + H2O [cytosol] + simvastatin lactone form [cytosol] -> ADP [cytosol] + H+ [cytosol] + Pi [cytosol] + simvastatin lactone form [extracellular] | several | 7.6.2.2 | ABCB1 | 15616150
MAR12846: uptake of simvastatin by enterocytes | simvastatin lactone form [extracellular] <-> simvastatin lactone form [cytosol] | several | - | - | 16714062
MAR12844: conversion of simvastatin pro-drug to active form | H2O + simvastatin lactone form -> H+ + simvastatin dihydroxy acid form | cytosol | 3.1.1.2 | PON3 | 1976071, 9321523, 1971563, 11950779
MAR12838: efflux of simvastatin dihydroxy acid form into bile | ATP [cytosol] + H2O [cytosol] + simvastatin dihydroxy acid form [cytosol] -> ADP [cytosol] + H+ [cytosol] + Pi [cytosol] + simvastatin dihydroxy acid form [extracellular] | several | - | ABCB1 | 19482594, 16321621, 15497697
MAR12840: efflux of simvastatin dihydroxy acid form into hepatic vein | simvastatin dihydroxy acid form [cytosol] <-> simvastatin dihydroxy acid form [extracellular] | several | - | - | 1971563